Glycine, serine and threonine metabolism in Shigella boydii
Subsystem of Shigella boydii CDC 3083-94_GCF_000020185.1.seed (wupeng1998/PEAR), a genome-scale metabolic model of Shigella boydii. It holds 23 reactions and 31 genes.
The model file names no subsystems; reactions are grouped by the subsystem or pathway that their identifiers have in BiGG, VMH, KEGG or MetaCyc, so a group may be only a fragment of its pathway.

reaction | equation | compartment | EC | gene rule | PMID
rxn00337_c0: ATP:L-aspartate 4-phosphotransferase | ATP + L-Aspartate <=> ADP + 4-Phospho-L-aspartate | cytosol | 2.7.2.4 | WP_001264722.1 or WP_001290317.1 or WP_000110781.1 | -
rxn01643_c0: L-Aspartate-4-semialdehyde:NADP+ oxidoreductase (phosphorylating) | NADPH + H+ + 4-Phospho-L-aspartate => NADP + Phosphate + L-Aspartate4-semialdehyde | cytosol | 1.2.1.11 | WP_000799970.1 | -
rxn01301_c0: L-Homoserine:NAD+ oxidoreductase | NAD + L-Homoserine <=> NADH + H+ + L-Aspartate4-semialdehyde | cytosol | 1.1.1.3 | WP_001264722.1 or WP_000110781.1 | -
rxn01302_c0: L-Homoserine:NADP+ oxidoreductase | NADP + L-Homoserine <=> NADPH + H+ + L-Aspartate4-semialdehyde | cytosol | 1.1.1.3 | WP_001264722.1 or WP_000110781.1 | -
rxn01300_c0: ATP:L-homoserine O-phosphotransferase | ATP + L-Homoserine => ADP + H+ + O-Phospho-L-homoserine | cytosol | 2.7.1.39 | WP_000241660.1 | -
rxn01069_c0: O-phospho-L-homoserine phosphate-lyase (adding water;L-threonine-forming) | H2O + O-Phospho-L-homoserine => Phosphate + L-Threonine | cytosol | 4.2.3.1, 4.2.99.2 | WP_000781112.1 | -
rxn00737_c0: L-threonine ammonia-lyase (2-oxobutanoate-forming) | L-Threonine => NH3 + 2-Oxobutyrate | cytosol | 4.3.1.19 | WP_000548347.1 or WP_000785598.1 | -
rxn01068_c0: L-Threonine:NAD+ oxidoreductase | NAD + L-Threonine <=> NADH + H+ + L-2-Amino-acetoacetate | cytosol | 1.1.1.103 | WP_000646014.1 | -
rxn00541_c0: L-threonine acetaldehyde-lyase (glycine-forming) | L-Threonine <=> Glycine + Acetaldehyde | cytosol | 4.1.2.5 | WP_000566354.1 | -
rxn00692_c0: 5,10-Methylenetetrahydrofolate:glycine hydroxymethyltransferase | H2O + Glycine + 5-10-Methylenetetrahydrofolate <=> L-Serine + Tetrahydrofolate | cytosol | 2.1.2.1 | WP_000919159.1 | -
rxn00165_c0: L-serine ammonia-lyase | L-Serine => NH3 + Pyruvate | cytosol | 4.2.1.13, 4.3.1.17, 4.3.1.19 | WP_000548347.1 or WP_000785598.1 or ((WP_000624286.1 or WP_000626404.1 or WP_000622115.1) and (WP_000624286.1 or WP_000626404.1 or WP_000622115.1)) | -
rxn01964_c0: L-serine hydro-lyase [adding 1-C-(indol-3-yl)glycerol 3-phosphate; L-tryptophan and glyceraldehyde-3-phosphate-forming] | L-Serine + Indoleglycerol phosphate => H2O + L-Tryptophan + Glyceraldehyde3-phosphate | cytosol | 4.2.1.20 | WP_000209504.1 and WP_000443068.1 | -
rxn06600_c0: S-aminomethyldihydrolipoylprotein:(6S)-tetrahydrofolate aminomethyltransferase (ammonia-forming) | Tetrahydrofolate + S-Aminomethyldihydrolipoylprotein => NH3 + 5-10-Methylenetetrahydrofolate + Dihydrolipolprotein | cytosol | 2.1.2.10 | WP_001295377.1 and WP_012421406.1 | -
rxn06493_c0: dihydrolipoylprotein:NAD+ oxidoreductase | NAD + Dihydrolipolprotein <=> NADH + H+ + Lipoylprotein | cytosol | 1.8.1.4 | WP_000102485.1 | -
rxn06377_c0: glycine:lipoylprotein oxidoreductase (decarboxylating and acceptor-aminomethylating) | Glycine + H+ + Lipoylprotein => CO2 + S-Aminomethyldihydrolipoylprotein | cytosol | 1.4.4.2 | WP_000195083.1 | -
rxn04142_c0: L-Allothreonine acetaldehyde-lyase | L-Allothreonine <=> Glycine + Acetaldehyde | cytosol | 4.1.2.48, 4.1.2.49, 4.1.2.5 | WP_000566354.1 | -
rxn00274_c0: Acetyl-CoA:glycine C-acetyltransferase | Acetyl-CoA + Glycine => CoA + L-2-Amino-acetoacetate | cytosol | 2.3.1.29 | WP_001213833.1 | -
rxn00420_c0: O-phospho-L-serine phosphohydrolase | H2O + phosphoserine => Phosphate + L-Serine | cytosol | 3.1.3.3 | WP_001132955.1 | -
rxn01101_c0: 3-Phospho-D-glycerate:NAD+ 2-oxidoreductase | NAD + 3-Phosphoglycerate <=> NADH + H+ + 3-Phosphonooxypyruvate | cytosol | 1.1.1.95 | WP_024258640.1 or WP_001151614.1 | -
rxn02914_c0: 3-Phosphoserine:2-oxoglutarate aminotransferase | 2-Oxoglutarate + phosphoserine <=> L-Glutamate + 3-Phosphonooxypyruvate | cytosol | 2.6.1.52 | WP_000057160.1 | -
rxn00166_c0: D-serine ammonia-lyase | D-Serine => NH3 + Pyruvate | cytosol | 4.3.1.18 | WP_256387533.1 | -
rxn01011_c0: D-Glycerate:NAD+ 2-oxidoreductase | NAD + Glycerate <=> NADH + H+ + Hydroxypyruvate | cytosol | 1.1.1.26, 1.1.1.29, 1.1.1.81 | WP_000351323.1 | -
rxn10770_c0: choline dehydrogenase | NAD + Choline <=> NADH + H+ + Betaine aldehyde | cytosol | 1.1.1.1 | WP_000357972.1 or WP_000301651.1 or WP_004988353.1 or WP_000168713.1 | -

Genes: WP_000548347.1, WP_000785598.1, WP_000624286.1, WP_000626404.1, WP_000622115.1, WP_000102485.1, WP_001264722.1, WP_001290317.1, WP_000110781.1, WP_000919159.1, WP_000799970.1, WP_000241660.1, WP_001132955.1, WP_000781112.1, WP_000195083.1, WP_024258640.1, WP_001151614.1, WP_001295377.1, WP_012421406.1, WP_000646014.1, WP_256387533.1, WP_000566354.1, WP_000351323.1, WP_000357972.1, WP_000301651.1, WP_004988353.1, WP_000168713.1, WP_000209504.1, WP_000443068.1, WP_001213833.1, WP_000057160.1